One subsystem of SRR9206426.asm1 (Gibbons-Lab/2021_microbiome_course_data), a genome-scale metabolic model of an organism or community that the file does not name: 8 reactions and 4 genes.
The model file names no subsystems; reactions are grouped by the subsystem or pathway that their identifiers have in BiGG, VMH, KEGG or MetaCyc, so a group may be only a fragment of its pathway.

1. HMEDS
   2-C-methyl-D-erythritol 2,4-cyclodiphosphate + 2 Reduced ferredoxin → 2 Oxidized ferredoxin + H2O + Hmbpp c  (cytosol)
   Genes: k141_41_56

2. HMEDR
   2 H+ + Hmbpp c + NADH → H2O + Isopentenyl diphosphate + NAD+  (cytosol)
   Genes: k141_18_37

3. DCPDPS
   Farnesyl diphosphate + 7 Isopentenyl diphosphate → (E,E,E,E,E,E,E,Z,Z) Decaprenyl diphosphate + 7 Diphosphate  (cytosol)
   MetaNetX MNXR97190

4. UDPDPS2
   (E,E,E,E,E,E,E,Z,Z) Decaprenyl diphosphate + Isopentenyl diphosphate + H+ → Diphosphate + Undecaprenyl diphosphate  (cytosol)
   Genes: k141_47_57
   MetaNetX MNXR105053

5. Decaprenyl synthase, EC 2.5.1.91
   Farnesyl diphosphate + 7 Isopentenyl diphosphate → All trans Decaprenyl diphosphate + 7 Diphosphate  (cytosol)
   Genes: k141_35_223 or k141_47_57
   Rhea 27802, 27803; KEGG R09249; MetaNetX MNXR97778

6. Undecaprenyl-diphosphate synthase
   All trans Decaprenyl diphosphate + Isopentenyl diphosphate + H+ → Diphosphate + Undecaprenyl diphosphate  (cytosol)
   Genes: k141_47_57
   MetaNetX MNXR105052

7. IPDPUDCT
   Geranylgeranyl diphosphate + 7 Isopentenyl diphosphate + H+ → 7 Diphosphate + Undecaprenyl diphosphate  (cytosol)
   Genes: k141_47_57

8. 2C-methyl-D-erythritol 2,4 cyclodiphosphate dehydratase
   2-C-methyl-D-erythritol 2,4-cyclodiphosphate + H+ → 1-hydroxy-2-methyl-2-(E)-butenyl 4-diphosphate + H2O  (cytosol)
   Genes: k141_41_56
   MetaNetX MNXR101447

Subsystem: Polyprenyl Metabolism